A KEGG organism pathway
Organism: Microbacterium sp. HA-8 (Prokaryotes > Bacteria > Actinomycetota > Microbacterium)
The steps and any description are KEGG's general ones. This genome's genes are matched to them by orthology.

Genes:
- secY (AB2L57_02925): (GenBank) preprotein translocase subunit SecY [K03076]
- secE (AB2L57_14485): (GenBank) preprotein translocase subunit SecE [K03073]
- secG (AB2L57_08780): (GenBank) preprotein translocase subunit SecG [K03075]
- secD (AB2L57_11880): (GenBank) protein translocase subunit SecD [K03072]
- secF (AB2L57_11875): (GenBank) protein translocase subunit SecF [K03074]
- yajC (AB2L57_11885): (GenBank) preprotein translocase subunit YajC [K03210]
- AB2L57_12160: YidC/Oxa1 family membrane protein insertase [K03217]
- yidC (AB2L57_17745): (GenBank) membrane protein insertase YidC [K03217]
- secA (AB2L57_13190): (GenBank) preprotein translocase subunit SecA [K03070; EC 7.4.2.8]
- ffh (AB2L57_10035): (GenBank) signal recognition particle protein [K03106; EC 3.6.5.4]
- ffs (AB2L57_14170): (GenBank) signal recognition particle sRNA small type [K01983]
- ftsY (AB2L57_10010): (GenBank) signal recognition particle-docking protein FtsY [K03110]
- tatA (AB2L57_11500): (GenBank) Sec-independent protein translocase subunit TatA [K03116]
- AB2L57_07240: Sec-independent protein translocase TatB [K03117]
- tatC (AB2L57_11505): (GenBank) twin-arginine translocase subunit TatC [K03118]
- lepB (AB2L57_10135): (GenBank) signal peptidase I [K03100; EC 3.4.21.89]
- AB2L57_02075: signal peptidase II [K03101; EC 3.4.23.36]
- AB2L57_02140: signal peptidase II [K03101; EC 3.4.23.36]
- lspA (AB2L57_08515): (GenBank) signal peptidase II [K03101; EC 3.4.23.36]
- AB2L57_17505: signal peptidase II [K03101; EC 3.4.23.36]
- AB2L57_15925: signal peptidase I [K13280; EC 3.4.21.89]

This pathway is Protein export - Microbacterium sp. HA-8.
KEGG pathway mici03060
Class: Genetic Information Processing > Folding, sorting and degradation

The protein export is the active transport of proteins from the cytoplasm to the exterior of the cell, or to the periplasmic compartment in Gram-negative bacteria. The sec dependent pathway is the general protein export system that transports newly synthesized proteins into or across the cell membrane. The translocation channel is formed from a conserved trimeric membrane protein complex, called the Sec61/SecY complex. The twin-arginine translocation (Tat) pathway is another protein transport system that transports folded proteins in bacteria, archaea, and chloroplasts. Many Tat systems comprise three functionally different membrane proteins, TatA, TatB, and TatC, but TatA and TatE seem to have overlapping functions, with TatA having by far the more important role.
